Streptomycin biosynthesis in Rubrobacter xylanophilus DSM 9941
Subsystem of Rubrobacter xylanophilus DSM 9941 (ModelSEED/ProjectNotebooks), a genome-scale metabolic model of Rubrobacter xylanophilus DSM 9941. It holds 5 reactions and 8 genes.
The model file names no subsystems; reactions are grouped by the subsystem or pathway that their identifiers have in BiGG, VMH, KEGG or MetaCyc, so a group may be only a fragment of its pathway.

1. dTTP:alpha-D-glucose-1-phosphate thymidylyltransferase, EC 2.7.7.24
   Glucose-1-phosphate + TTP <-> dTDPglucose + PPi  (cytosol)
   Genes: peg_2729

2. dTDPglucose 4,6-hydro-lyase, EC 4.2.1.46
   dTDPglucose -> dTDP-4-oxo-6-deoxy-D-glucose + H2O  (cytosol)
   Genes: peg_2730 or peg_2723

3. 1D-myo-Inositol 3-phosphate phosphahydrolase, EC 3.1.3.25
   Inositol 3-phosphate + H2O -> H+ + L-Inositol + Phosphate  (cytosol)
   Genes: peg_1421 or peg_2018

4. myo-Inositol:NAD+ 2-oxidoreductase, EC 1.1.1.18
   L-Inositol + NAD <-> H+ + NADH + 2-Inosose  (cytosol)
   Genes: peg_1572 or peg_1578

5. dTDP-6-deoxy-L-mannose:NADP+ 4-oxidoreductase, EC 1.1.1.133
   NADP + dTDP-rhamnose <-> H+ + NADPH + dTDP-4-oxo-L-rhamnose  (cytosol)
   Genes: peg_2715

Genes: peg_2729, peg_2730, peg_2723, peg_1572, peg_1578, peg_1421, peg_2018, peg_2715